Path2Models BMID000000140660: D-Glutamine and D-glutamate metabolism
Organism: Arcobacter butzleri (strain RM4018)
7 reactions and 21 genes.
The model assigns no subsystems; reactions are grouped by the KEGG pathway of their KEGG reaction, so a group may be only a fragment of its pathway. Arrows are two-way because the pipeline did not curate directions.

1. L-Glutamine amidohydrolase (MNXR32746_i), EC 1.4.1.13, 1.4.7.1, 3.5.1.2, 3.5.1.38, 4.3.3.6, 6.3.5.4, 6.3.5.5
   H2O + L-glutamine zwitterion ⇌ NH4(+) + L-glutamate  (intracellular)
   Genes: ABU_RS11630 or glnA or MetaCyc_GHWO_45_MONOMER or MetaCyc_GHWO_130_MONOMER or MetaCyc_GHWO_666_MONOMER or MetaCyc_GHWO_676_MONOMER or MetaCyc_GHWO_1370_MONOMER or MetaCyc_GHWO_1824_MONOMER or MetaCyc_GHWO_1825_MONOMER or MetaCyc_GHWO_2329_MONOMER

2. L-Glutamate:NADP+ oxidoreductase (deaminating) (MNXR33333_i), EC 1.4.1.13, 1.4.1.2, 1.4.1.3, 1.4.1.4
   H2O + NADP(+) + L-glutamate ⇌ H(+) + NH4(+) + 2-oxoglutarate + NADPH  (intracellular)
   Genes: gdhA or ABU_RS04635 or ABU_RS09130 or gltB or MetaCyc_GHWO_286_MONOMER or MetaCyc_GHWO_1824_MONOMER or MetaCyc_GHWO_1825_MONOMER

3. L-glutamate:NAD+ oxidoreductase (deaminating) (MNXR32818_i), EC 1.4.1.2, 1.4.1.3, 1.4.1.4
   H2O + NAD(+) + L-glutamate ⇌ H(+) + NADH(2-) + NH4(+) + 2-oxoglutarate  (intracellular)
   Genes: gdhA or ABU_RS04635 or ABU_RS09130 or gltB

4. D-Glutamine amidohydrolase (MNXR6613_i), EC 3.5.1.2, 3.5.1.35, 3.5.1.38
   NH4(+) + D-glutamate ⇌ D-glutamine + H2O  (intracellular)
   Genes: ABU_RS11630

5. glutamate racemase (MNXR31606_i), EC 5.1.1.3
   L-glutamate ⇌ D-glutamate  (intracellular)
   Genes: murI or MetaCyc_GHWO_285_MONOMER

6. UDP-N-acetylmuramoyl-L-alanine:D-glutamate ligase(ADP-forming) (MNXR5205_i), EC 6.3.2.9
   H(+) + ADP + phosphate + UDP-N-acetylmuramoyl-L-alanyl-D-glutamate(4-) ⇌ UDP-N-acetylmuramoyl-L-alaninate(3-) + ATP + D-glutamate  (intracellular)
   Genes: murD or MetaCyc_GHWO_1896_MONOMER

7. UDP-N-acetylmuramate:L-alanine ligase (ADP-forming) (MNXR55986_i), EC 6.3.2.8
   H(+) + UDP-N-acetylmuramoyl-L-alaninate(3-) + ADP + phosphate ⇌ ATP + L-alanine zwitterion + UDP-N-acetyl-alpha-D-muramate  (intracellular)
   Genes: murC or MetaCyc_GHWO_233_MONOMER

Genes: gdhA, ABU_RS04635, ABU_RS09130, gltB, MetaCyc_GHWO_286_MONOMER, MetaCyc_GHWO_1824_MONOMER, MetaCyc_GHWO_1825_MONOMER, ABU_RS11630, glnA, MetaCyc_GHWO_45_MONOMER, MetaCyc_GHWO_130_MONOMER, MetaCyc_GHWO_666_MONOMER, MetaCyc_GHWO_676_MONOMER, MetaCyc_GHWO_1370_MONOMER, MetaCyc_GHWO_2329_MONOMER, murC, MetaCyc_GHWO_233_MONOMER, murD, MetaCyc_GHWO_1896_MONOMER, murI, MetaCyc_GHWO_285_MONOMER